One subsystem of SRR9275506.asm1 (Gibbons-Lab/2021_microbiome_course_data), a genome-scale metabolic model of an organism or community that the file does not name: 12 reactions and 9 genes.
The model file names no subsystems; reactions are grouped by the subsystem or pathway that their identifiers have in BiGG, VMH, KEGG or MetaCyc, so a group may be only a fragment of its pathway.

1. AAAN
   Acetaldehyde + Acetyl-CoA + H+ + Nicotinamide adenine dinucleotide - reduced <=> S-acetoin + Coenzyme A + Nicotinamide adenine dinucleotide  (cytosol)
   Genes: k141_28_221

2. Alcohol dehydrogenase (butanol) NADP depnedent, EC 1.1.1.-, 1.1.1.1, 1.1.1.188, 1.1.1.2, 1.1.1.21
   Butanol + Nicotinamide adenine dinucleotide phosphate => Butanal + H+ + Nicotinamide adenine dinucleotide phosphate - reduced  (cytosol)
   Genes: k141_56_147

3. Butanol synthase, EC 1.1.1.-
   Butanal + H+ + Nicotinamide adenine dinucleotide - reduced <=> 1-Butanol + Nicotinamide adenine dinucleotide  (cytosol)
   Genes: k141_28_131 or k141_28_174 or k141_56_147 or k141_58_130

4. Butanol synthase (NADPH), EC 1.1.1.-, 1.1.1.1, 1.1.1.188, 1.1.1.2, 1.1.1.21
   Butanal + H+ + Nicotinamide adenine dinucleotide phosphate - reduced => 1-Butanol + Nicotinamide adenine dinucleotide phosphate  (cytosol)
   Genes: k141_56_147 or k141_56_221

5. 3-HYDROXYBUTYRATE-DEHYDROGENASE-RXN, EC 1.1.1.30
   (R)-3-Hydroxybutanoate + Nicotinamide adenine dinucleotide <=> Acetoacetate + H+ + Nicotinamide adenine dinucleotide - reduced  (cytosol)
   Genes: k141_11_34 or k141_28_131

6. BNOCA
   Butanoyl-CoA + H+ + Nicotinamide adenine dinucleotide phosphate - reduced => Butanal + Coenzyme A + Nicotinamide adenine dinucleotide phosphate  (cytosol)
   Genes: k141_56_147

7. Butyryl-coA reductase (NADH), EC 1.2.1.10, 1.2.1.57, 1.2.1.87
   Butanoyl-CoA + H+ + Nicotinamide adenine dinucleotide - reduced => Butanal + Coenzyme A + Nicotinamide adenine dinucleotide  (cytosol)
   Genes: k141_56_147

8. HCO3 equilibration reaction, EC 4.2.1.1
   CO2 + H2O <=> H+ + Bicarbonate  (cytosol)
   Genes: k141_58_31 (can also be spontaneous)

9. Phosphate butyryltransferase, EC 2.3.1.19
   Butanoyl-CoA + Phosphate <=> Butanoyl phosphate + Coenzyme A  (cytosol)
   Genes: k141_33_127

10. Acetoin dehydrogenase, EC 1.1.1.303
   R Acetoin + Nicotinamide adenine dinucleotide => Diacetyl + H+ + Nicotinamide adenine dinucleotide - reduced  (cytosol)
   Genes: k141_28_131

11. ACTD_1
   Diacetyl + Nicotinamide adenine dinucleotide - reduced + H+ => R Acetoin + Nicotinamide adenine dinucleotide  (cytosol)

12. Acetoin dehydrogenase
   R Acetoin + Nicotinamide adenine dinucleotide phosphate => Diacetyl + H+ + Nicotinamide adenine dinucleotide phosphate - reduced  (cytosol)
   Genes: k141_28_131

Subsystem: Butanoate metabolism